A KEGG organism pathway
Organism: Subdoligranulum variabile (Prokaryotes > Bacteria > Clostridia > Subdoligranulum) (part 1 of 4)
Genes are placed on KEGG's reference pathway by orthology. The organism may not use every step.

[Reaction sequence 1]
1) Acetyl-[acyl-carrier protein] + Malonyl-[acyl-carrier protein] <=> Acetoacetyl-[acp]. Acetyl-[acyl-carrier protein] + Malonyl-[acyl-carrier protein] <=> Acetoacetyl-[acp] + CO2 + Acyl-carrier protein (R04355, EC 2.3.1.179). Catalysed by 3-oxoacyl-[acyl-carrier-protein] synthase II: fabF (NQ490_01300).
2) Acetoacetyl-[acp] <=> (3R)-3-Hydroxybutanoyl-[acyl-carrier protein]. (3R)-3-Hydroxybutanoyl-[acyl-carrier protein] + NADP+ <=> Acetoacetyl-[acp] + NADPH + H+ (R04533, EC 1.1.1.100). Catalysed by 3-oxoacyl-[acyl-carrier protein] reductase: fabG (NQ490_01305), fabG (NQ490_13870).
3) (3R)-3-Hydroxybutanoyl-[acyl-carrier protein] <=> But-2-enoyl-[acyl-carrier protein]. (3R)-3-Hydroxybutanoyl-[acyl-carrier protein] <=> But-2-enoyl-[acyl-carrier protein] + H2O (R04428, EC 4.2.1.59). Catalysed by 3-hydroxyacyl-[acyl-carrier-protein] dehydratase: fabZ (NQ490_01295).
4) But-2-enoyl-[acyl-carrier protein] <=> Butyryl-[acp]. Butyryl-[acp] + NAD+ <=> But-2-enoyl-[acyl-carrier protein] + NADH + H+ (R04429, EC 1.3.1.9). Catalysed by enoyl-[acyl-carrier protein] reductase II: NQ490_01315.
5) Butyryl-[acp] + Malonyl-[acyl-carrier protein] <=> 3-Oxohexanoyl-[acp]. Butyryl-[acp] + Malonyl-[acyl-carrier protein] <=> 3-Oxohexanoyl-[acp] + CO2 + Acyl-carrier protein (R04952, EC 2.3.1.179). Catalysed by 3-oxoacyl-[acyl-carrier-protein] synthase II: fabF.
6) 3-Oxohexanoyl-[acp] <=> (3R)-3-Hydroxyhexanoyl-[acyl-carrier protein]. (3R)-3-Hydroxyhexanoyl-[acyl-carrier protein] + NADP+ <=> 3-Oxohexanoyl-[acp] + NADPH + H+ (R04953, EC 1.1.1.100). Catalysed by 3-oxoacyl-[acyl-carrier protein] reductase: fabG.
7) (3R)-3-Hydroxyhexanoyl-[acyl-carrier protein] <=> trans-Hex-2-enoyl-[acp]. (3R)-3-Hydroxyhexanoyl-[acyl-carrier protein] <=> trans-Hex-2-enoyl-[acp] + H2O (R04954, EC 4.2.1.59). Catalysed by 3-hydroxyacyl-[acyl-carrier-protein] dehydratase: fabZ.
8) trans-Hex-2-enoyl-[acp] <=> Hexanoyl-[acp]. Hexanoyl-[acp] + NAD+ <=> trans-Hex-2-enoyl-[acp] + NADH + H+ (R04955, EC 1.3.1.9). Catalysed by enoyl-[acyl-carrier protein] reductase II: NQ490_01315.
9) Hexanoyl-[acp] + Malonyl-[acyl-carrier protein] <=> 3-Oxooctanoyl-[acp]. Hexanoyl-[acp] + Malonyl-[acyl-carrier protein] <=> 3-Oxooctanoyl-[acp] + CO2 + Acyl-carrier protein (R04957, EC 2.3.1.179). Catalysed by 3-oxoacyl-[acyl-carrier-protein] synthase II: fabF.
10) 3-Oxooctanoyl-[acp] <=> (3R)-3-Hydroxyoctanoyl-[acyl-carrier protein]. (3R)-3-Hydroxyoctanoyl-[acyl-carrier protein] + NADP+ <=> 3-Oxooctanoyl-[acp] + NADPH + H+ (R04536, EC 1.1.1.100). Catalysed by 3-oxoacyl-[acyl-carrier protein] reductase: fabG.
11) (3R)-3-Hydroxyoctanoyl-[acyl-carrier protein] <=> trans-Oct-2-enoyl-[acp]. (3R)-3-Hydroxyoctanoyl-[acyl-carrier protein] <=> trans-Oct-2-enoyl-[acp] + H2O (R04537, EC 4.2.1.59). Catalysed by 3-hydroxyacyl-[acyl-carrier-protein] dehydratase: fabZ.
12) trans-Oct-2-enoyl-[acp] <=> Octanoyl-[acp]. Octanoyl-[acp] + NAD+ <=> trans-Oct-2-enoyl-[acp] + NADH + H+ (R04958, EC 1.3.1.9). Catalysed by enoyl-[acyl-carrier protein] reductase II: NQ490_01315.
13) Octanoyl-[acp] + Malonyl-[acyl-carrier protein] <=> 3-Oxodecanoyl-[acp]. Octanoyl-[acp] + Malonyl-[acyl-carrier protein] <=> 3-Oxodecanoyl-[acp] + CO2 + Acyl-carrier protein (R04960, EC 2.3.1.179). Catalysed by 3-oxoacyl-[acyl-carrier-protein] synthase II: fabF.
14) 3-Oxodecanoyl-[acp] <=> (3R)-3-Hydroxydecanoyl-[acyl-carrier protein]. (3R)-3-Hydroxydecanoyl-[acyl-carrier protein] + NADP+ <=> 3-Oxodecanoyl-[acp] + NADPH (R04534, EC 1.1.1.100). Catalysed by 3-oxoacyl-[acyl-carrier protein] reductase: fabG.
15) (3R)-3-Hydroxydecanoyl-[acyl-carrier protein] <=> trans-Dec-2-enoyl-[acp]. (3R)-3-Hydroxydecanoyl-[acyl-carrier protein] <=> trans-Dec-2-enoyl-[acp] + H2O (R04535, EC 4.2.1.59). Catalysed by 3-hydroxyacyl-[acyl-carrier-protein] dehydratase: fabZ.
16) trans-Dec-2-enoyl-[acp] <=> Decanoyl-[acp]. Decanoyl-[acp] + NAD+ <=> trans-Dec-2-enoyl-[acp] + NADH + H+ (R04961, EC 1.3.1.9). Catalysed by enoyl-[acyl-carrier protein] reductase II: NQ490_01315.
17) Decanoyl-[acp] + Malonyl-[acyl-carrier protein] <=> 3-Oxododecanoyl-[acp]. Decanoyl-[acp] + Malonyl-[acyl-carrier protein] <=> 3-Oxododecanoyl-[acp] + CO2 + Acyl-carrier protein (R04963, EC 2.3.1.179). Catalysed by 3-oxoacyl-[acyl-carrier-protein] synthase II: fabF.
18) 3-Oxododecanoyl-[acp] <=> (3R)-3-Hydroxydodecanoyl-[acyl-carrier protein]. (3R)-3-Hydroxydodecanoyl-[acyl-carrier protein] + NADP+ <=> 3-Oxododecanoyl-[acp] + NADPH + H+ (R04964, EC 1.1.1.100). Catalysed by 3-oxoacyl-[acyl-carrier protein] reductase: fabG.
19) (3R)-3-Hydroxydodecanoyl-[acyl-carrier protein] <=> trans-Dodec-2-enoyl-[acp]. (3R)-3-Hydroxydodecanoyl-[acyl-carrier protein] <=> trans-Dodec-2-enoyl-[acp] + H2O (R04965, EC 4.2.1.59). Catalysed by 3-hydroxyacyl-[acyl-carrier-protein] dehydratase: fabZ.
20) trans-Dodec-2-enoyl-[acp] <=> Dodecanoyl-[acyl-carrier protein]. Dodecanoyl-[acyl-carrier protein] + NAD+ <=> trans-Dodec-2-enoyl-[acp] + NADH + H+ (R04724, EC 1.3.1.9). Catalysed by enoyl-[acyl-carrier protein] reductase II: NQ490_01315.
21) Dodecanoyl-[acyl-carrier protein] + Malonyl-[acyl-carrier protein] <=> 3-Oxotetradecanoyl-[acp]. Dodecanoyl-[acyl-carrier protein] + Malonyl-[acyl-carrier protein] <=> 3-Oxotetradecanoyl-[acp] + CO2 + Acyl-carrier protein (R04726, EC 2.3.1.179). Catalysed by 3-oxoacyl-[acyl-carrier-protein] synthase II: fabF.
22) 3-Oxotetradecanoyl-[acp] <=> (3R)-3-Hydroxytetradecanoyl-[acyl-carrier protein]. (3R)-3-Hydroxytetradecanoyl-[acyl-carrier protein] + NADP+ <=> 3-Oxotetradecanoyl-[acp] + NADPH + H+ (R04566, EC 1.1.1.100). Catalysed by 3-oxoacyl-[acyl-carrier protein] reductase: fabG.
23) (3R)-3-Hydroxytetradecanoyl-[acyl-carrier protein] <=> trans-Tetradec-2-enoyl-[acp]. (3R)-3-Hydroxytetradecanoyl-[acyl-carrier protein] <=> trans-Tetradec-2-enoyl-[acp] + H2O (R04568, EC 4.2.1.59). Catalysed by 3-hydroxyacyl-[acyl-carrier-protein] dehydratase: fabZ.
24) trans-Tetradec-2-enoyl-[acp] <=> Tetradecanoyl-[acp]. Tetradecanoyl-[acp] + NAD+ <=> trans-Tetradec-2-enoyl-[acp] + NADH + H+ (R04966, EC 1.3.1.9). Catalysed by enoyl-[acyl-carrier protein] reductase II: NQ490_01315.
25) Tetradecanoyl-[acp] + Malonyl-[acyl-carrier protein] <=> 3-Oxohexadecanoyl-[acp]. Tetradecanoyl-[acp] + Malonyl-[acyl-carrier protein] <=> 3-Oxohexadecanoyl-[acp] + CO2 + Acyl-carrier protein (R04968, EC 2.3.1.179). Catalysed by 3-oxoacyl-[acyl-carrier-protein] synthase II: fabF.
26) 3-Oxohexadecanoyl-[acp] <=> (3R)-3-Hydroxypalmitoyl-[acyl-carrier protein]. (3R)-3-Hydroxypalmitoyl-[acyl-carrier protein] + NADP+ <=> 3-Oxohexadecanoyl-[acp] + NADPH + H+ (R04543, EC 1.1.1.100). Catalysed by 3-oxoacyl-[acyl-carrier protein] reductase: fabG.
27) (3R)-3-Hydroxypalmitoyl-[acyl-carrier protein] <=> trans-Hexadec-2-enoyl-[acp]. (3R)-3-Hydroxypalmitoyl-[acyl-carrier protein] <=> trans-Hexadec-2-enoyl-[acp] + H2O (R04544, EC 4.2.1.59). Catalysed by 3-hydroxyacyl-[acyl-carrier-protein] dehydratase: fabZ.
28) trans-Hexadec-2-enoyl-[acp] <=> Hexadecanoyl-[acp]. Hexadecanoyl-[acp] + NAD+ <=> trans-Hexadec-2-enoyl-[acp] + NADH + H+ (R04969, EC 1.3.1.9). Catalysed by enoyl-[acyl-carrier protein] reductase II: NQ490_01315.

[Reaction sequence 2]
1) Pyruvate <=> (S)-2-Acetolactate. (S)-2-Acetolactate + CO2 <=> 2 Pyruvate (R00226, EC 2.2.1.6). Catalysed by acetolactate synthase I/II/III large subunit: ilvB (NQ490_10385); acetolactate synthase I/III small subunit: ilvN (NQ490_10390).
2) (S)-2-Acetolactate <=> 3-Hydroxy-3-methyl-2-oxobutanoic acid (R05071, EC 1.1.1.86). Catalysed by ketol-acid reductoisomerase: ilvC (NQ490_10395).
3) 3-Hydroxy-3-methyl-2-oxobutanoic acid => (R)-2,3-Dihydroxy-3-methylbutanoate. (R)-2,3-Dihydroxy-3-methylbutanoate + NADP+ <=> 3-Hydroxy-3-methyl-2-oxobutanoic acid + NADPH + H+ (R04440, EC 1.1.1.86). Catalysed by ketol-acid reductoisomerase: ilvC.
- Alternative to steps 2-3: (S)-2-Acetolactate => (R)-2,3-Dihydroxy-3-methylbutanoate. (R)-2,3-Dihydroxy-3-methylbutanoate + NADP+ <=> (S)-2-Acetolactate + NADPH + H+ (R04439, EC 1.1.1.86). Catalysed by ketol-acid reductoisomerase: ilvC.
4) (R)-2,3-Dihydroxy-3-methylbutanoate <=> 3-Methyl-2-oxobutanoic acid. (R)-2,3-Dihydroxy-3-methylbutanoate <=> 3-Methyl-2-oxobutanoic acid + H2O (R04441, EC 4.2.1.9). Catalysed by dihydroxy-acid dehydratase: NQ490_09035, ilvD (NQ490_10400).
5) 3-Methyl-2-oxobutanoic acid <=> L-Valine. L-Valine + 2-Oxoglutarate <=> 3-Methyl-2-oxobutanoic acid + L-Glutamate (R01214, EC 2.6.1.42). Catalysed by branched-chain amino acid aminotransferase: NQ490_04410.
6) New starting compound: 2-Oxobutanoate <=> (S)-2-Aceto-2-hydroxybutanoate. Pyruvate + 2-Oxobutanoate <=> (S)-2-Aceto-2-hydroxybutanoate + CO2 (R08648, EC 2.2.1.6). Catalysed by acetolactate synthase I/II/III large subunit: ilvB; acetolactate synthase I/III small subunit: ilvN.
7) (S)-2-Aceto-2-hydroxybutanoate <=> (R)-3-Hydroxy-3-methyl-2-oxopentanoate (R05069, EC 1.1.1.86). Catalysed by ketol-acid reductoisomerase: ilvC.
8) (R)-3-Hydroxy-3-methyl-2-oxopentanoate => (R)-2,3-Dihydroxy-3-methylpentanoate. (R)-2,3-Dihydroxy-3-methylpentanoate + NADP+ <=> (R)-3-Hydroxy-3-methyl-2-oxopentanoate + NADPH + H+ (R05068, EC 1.1.1.86). Catalysed by ketol-acid reductoisomerase: ilvC.
9) (R)-2,3-Dihydroxy-3-methylpentanoate <=> (S)-3-Methyl-2-oxopentanoic acid. (R)-2,3-Dihydroxy-3-methylpentanoate <=> (S)-3-Methyl-2-oxopentanoic acid + H2O (R05070, EC 4.2.1.9). Catalysed by dihydroxy-acid dehydratase: NQ490_09035, ilvD.
10) (S)-3-Methyl-2-oxopentanoic acid <=> L-Isoleucine. L-Isoleucine + 2-Oxoglutarate <=> (S)-3-Methyl-2-oxopentanoic acid + L-Glutamate (R02199, EC 2.6.1.42). Catalysed by branched-chain amino acid aminotransferase: NQ490_04410.

[Reaction sequence 3]
1) L-Aspartate <=> 4-Phospho-L-aspartate. ATP + L-Aspartate <=> ADP + 4-Phospho-L-aspartate (R00480, EC 2.7.2.4). Catalysed by aspartate kinase: NQ490_01655.
2) 4-Phospho-L-aspartate <=> L-Aspartate 4-semialdehyde. L-Aspartate 4-semialdehyde + Orthophosphate + NADP+ <=> 4-Phospho-L-aspartate + NADPH + H+ (R02291, EC 1.2.1.11). Catalysed by aspartate-semialdehyde dehydrogenase: asd (NQ490_14775).
3) L-Aspartate 4-semialdehyde <=> (2S,4S)-4-Hydroxy-2,3,4,5-tetrahydrodipicolinate. L-Aspartate 4-semialdehyde + Pyruvate <=> (2S,4S)-4-Hydroxy-2,3,4,5-tetrahydrodipicolinate + H2O (R10147, EC 4.3.3.7). Catalysed by 4-hydroxy-tetrahydrodipicolinate synthase: NQ490_09615, dapA (NQ490_14780).
4) (2S,4S)-4-Hydroxy-2,3,4,5-tetrahydrodipicolinate <=> 2,3,4,5-Tetrahydrodipicolinate. 2,3,4,5-Tetrahydrodipicolinate + NAD+ + H2O <=> (2S,4S)-4-Hydroxy-2,3,4,5-tetrahydrodipicolinate + NADH + H+ (R04198, EC 1.17.1.8). Catalysed by 4-hydroxy-tetrahydrodipicolinate reductase: dapB (NQ490_14785). Alternatively: 2,3,4,5-Tetrahydrodipicolinate + NADP+ + H2O <=> (2S,4S)-4-Hydroxy-2,3,4,5-tetrahydrodipicolinate + NADPH + H+ (R04199, EC 1.17.1.8). Catalysed by 4-hydroxy-tetrahydrodipicolinate reductase: dapB.
5) 2,3,4,5-Tetrahydrodipicolinate <=> LL-2,6-Diaminoheptanedioate. LL-2,6-Diaminoheptanedioate + 2-Oxoglutarate <=> 2,3,4,5-Tetrahydrodipicolinate + L-Glutamate + H2O (R07613, EC 2.6.1.83). Catalysed by LL-diaminopimelate aminotransferase: NQ490_03510, NQ490_04225.
6) LL-2,6-Diaminoheptanedioate <=> meso-2,6-Diaminoheptanedioate (R02735, EC 5.1.1.7). Catalysed by diaminopimelate epimerase: dapF (NQ490_03520).
7) meso-2,6-Diaminoheptanedioate <=> L-Lysine. meso-2,6-Diaminoheptanedioate <=> L-Lysine + CO2 (R00451, EC 4.1.1.20). Catalysed by diaminopimelate decarboxylase: NQ490_14215.

[Reaction sequence 4]
1) L-Glutamine <=> Carbamoyl phosphate. 2 ATP + L-Glutamine + HCO3- + H2O <=> 2 ADP + Orthophosphate + L-Glutamate + Carbamoyl phosphate (R00575, EC 6.3.5.5). Catalysed by carbamoyl-phosphate synthase large subunit: carB (NQ490_01710); carbamoyl-phosphate synthase small subunit: carA (NQ490_01715).
2) Carbamoyl phosphate <=> N-Carbamoyl-L-aspartate. Carbamoyl phosphate + L-Aspartate <=> Orthophosphate + N-Carbamoyl-L-aspartate (R01397, EC 2.1.3.2). Catalysed by aspartate carbamoyltransferase catalytic subunit: pyrB (NQ490_01530); aspartate carbamoyltransferase regulatory subunit: NQ490_01535.
3) N-Carbamoyl-L-aspartate <=> (S)-Dihydroorotate. (S)-Dihydroorotate + H2O <=> N-Carbamoyl-L-aspartate (R01993, EC 3.5.2.3). Catalysed by dihydroorotase: NQ490_01740.
4) (S)-Dihydroorotate <=> Orotate. (S)-Dihydroorotate + NAD+ <=> Orotate + H+ + NADH (R01869, EC 1.3.1.14). Catalysed by dihydroorotate dehydrogenase electron transfer subunit: NQ490_01730; dihydroorotate dehydrogenase (NAD+) catalytic subunit: NQ490_01725.
5) Orotate + 5-Phospho-alpha-D-ribose 1-diphosphate <=> Orotidine 5'-phosphate. Orotidine 5'-phosphate + Diphosphate <=> Orotate + 5-Phospho-alpha-D-ribose 1-diphosphate (R01870, EC 2.4.2.10). Catalysed by orotate phosphoribosyltransferase: pyrE (NQ490_01720).
6) Orotidine 5'-phosphate <=> UMP. Orotidine 5'-phosphate <=> UMP + CO2 (R00965, EC 4.1.1.23). Catalysed by orotidine-5'-phosphate decarboxylase: pyrF (NQ490_01735).

[Reaction sequence 5]
1) L-Aspartate <=> 4-Phospho-L-aspartate. Reaction R00480 (NQ490_01655), as in step 1 of reaction sequence 3.
2) 4-Phospho-L-aspartate <=> L-Aspartate 4-semialdehyde. Reaction R02291 (asd), as in step 2 of reaction sequence 3.
3) L-Aspartate 4-semialdehyde <=> L-Homoserine. L-Homoserine + NAD+ <=> L-Aspartate 4-semialdehyde + NADH + H+ (R01773, EC 1.1.1.3). Catalysed by homoserine dehydrogenase: NQ490_01665. Alternatively: L-Homoserine + NADP+ <=> L-Aspartate 4-semialdehyde + NADPH + H+ (R01775, EC 1.1.1.3). Catalysed by homoserine dehydrogenase: NQ490_01665.
4) L-Homoserine <=> O-Phospho-L-homoserine. ATP + L-Homoserine <=> ADP + O-Phospho-L-homoserine (R01771, EC 2.7.1.39). Catalysed by homoserine kinase: thrB (NQ490_01660).
5) O-Phospho-L-homoserine <=> L-Threonine. O-Phospho-L-homoserine + H2O <=> L-Threonine + Orthophosphate (R01466, EC 4.2.3.1). Catalysed by threonine synthase: thrC (NQ490_14500).

[Reaction sequence 6]
1) L-Glutamate <=> N-Acetyl-L-glutamate. Acetyl-CoA + L-Glutamate <=> CoA + N-Acetyl-L-glutamate (R00259, EC 2.3.1.1). Catalysed by glutamate N-acetyltransferase / amino-acid N-acetyltransferase: argJ (NQ490_05885).
2) N-Acetyl-L-glutamate <=> N-Acetyl-L-glutamate 5-phosphate. ATP + N-Acetyl-L-glutamate <=> ADP + N-Acetyl-L-glutamate 5-phosphate (R02649, EC 2.7.2.8). Catalysed by acetylglutamate kinase: argB (NQ490_05880).
3) N-Acetyl-L-glutamate 5-phosphate <=> N-Acetyl-L-glutamate 5-semialdehyde. N-Acetyl-L-glutamate 5-semialdehyde + Orthophosphate + NADP+ <=> N-Acetyl-L-glutamate 5-phosphate + NADPH + H+ (R03443, EC 1.2.1.38). Catalysed by N-acetyl-gamma-glutamyl-phosphate reductase: argC (NQ490_05890).
4) N-Acetyl-L-glutamate 5-semialdehyde <=> N-Acetylornithine. N-Acetylornithine + 2-Oxoglutarate <=> N-Acetyl-L-glutamate 5-semialdehyde + L-Glutamate (R02283, EC 2.6.1.11). Catalysed by acetylornithine/N-succinyldiaminopimelate aminotransferase: NQ490_05875, NQ490_06910.
5) N-Acetylornithine <=> L-Ornithine. N-Acetylornithine + L-Glutamate <=> L-Ornithine + N-Acetyl-L-glutamate (R02282, EC 2.3.1.35). Catalysed by glutamate N-acetyltransferase / amino-acid N-acetyltransferase: argJ.

[Reaction sequence 7]
1) D-Fructose 6-phosphate + D-Glyceraldehyde 3-phosphate <=> D-Erythrose 4-phosphate + D-Xylulose 5-phosphate (R01067, EC 2.2.1.1). Catalysed by transketolase: NQ490_05400, NQ490_05405, NQ490_05615, NQ490_05620, NQ490_08335, NQ490_08340, NQ490_09260, NQ490_09265, NQ490_09460, NQ490_09465.
2) D-Erythrose 4-phosphate + D-Fructose 6-phosphate <=> Sedoheptulose 7-phosphate + D-Glyceraldehyde 3-phosphate. Sedoheptulose 7-phosphate + D-Glyceraldehyde 3-phosphate <=> D-Erythrose 4-phosphate + D-Fructose 6-phosphate (R08575, EC 2.2.1.2). Catalysed by transaldolase: fsa (NQ490_05410), fsa (NQ490_05625), fsa (NQ490_09270).
3) Sedoheptulose 7-phosphate + D-Glyceraldehyde 3-phosphate <=> D-Ribose 5-phosphate + D-Xylulose 5-phosphate (R01641, EC 2.2.1.1). Catalysed by transketolase: NQ490_05400, NQ490_05405, NQ490_05615, NQ490_05620, NQ490_08335, NQ490_08340, NQ490_09260, NQ490_09265, NQ490_09460, NQ490_09465.
4) D-Xylulose 5-phosphate <=> D-Ribulose 5-phosphate. D-Ribulose 5-phosphate <=> D-Xylulose 5-phosphate (R01529, EC 5.1.3.1). Catalysed by ribulose-phosphate 3-epimerase: NQ490_05605, NQ490_09255, rpe (NQ490_11950).
5) D-Ribulose 5-phosphate <=> D-Ribose 5-phosphate. D-Ribose 5-phosphate <=> D-Ribulose 5-phosphate (R01056, EC 5.3.1.6). Catalysed by ribose 5-phosphate isomerase B: rpiB (NQ490_05610), rpiB (NQ490_11605).

[Reaction sequence 8]
1) Tetrahydrofolate <=> 5,10-Methylenetetrahydrofolate. 5,10-Methylenetetrahydrofolate + Glycine + H2O <=> Tetrahydrofolate + L-Serine (R00945, EC 2.1.2.1). Catalysed by glycine hydroxymethyltransferase: NQ490_09670.
2) 5,10-Methylenetetrahydrofolate <=> 5,10-Methenyltetrahydrofolate. 5,10-Methylenetetrahydrofolate + NADP+ <=> 5,10-Methenyltetrahydrofolate + NADPH (R01220, EC 1.5.1.5). Catalysed by methylenetetrahydrofolate dehydrogenase (NADP+) / methenyltetrahydrofolate cyclohydrolase: folD (NQ490_01630).
3) 5,10-Methenyltetrahydrofolate <=> 10-Formyltetrahydrofolate. 5,10-Methenyltetrahydrofolate + H2O <=> 10-Formyltetrahydrofolate + H+ (R01655, EC 3.5.4.9). Catalysed by methylenetetrahydrofolate dehydrogenase (NADP+) / methenyltetrahydrofolate cyclohydrolase: folD.
4) 10-Formyltetrahydrofolate <=> Tetrahydrofolate. Tetrahydrofolate + Formate + ATP <=> ADP + Orthophosphate + 10-Formyltetrahydrofolate (R00943, EC 6.3.4.3). Catalysed by formate--tetrahydrofolate ligase: NQ490_01175.

[Reaction sequence 9]
1) D-Galactose <=> alpha-D-Galactose (R10619, EC 5.1.3.3). Catalysed by aldose 1-epimerase: NQ490_02800.
2) alpha-D-Galactose <=> alpha-D-Galactose 1-phosphate. ATP + alpha-D-Galactose <=> ADP + alpha-D-Galactose 1-phosphate (R01092, EC 2.7.1.6). Catalysed by galactokinase: NQ490_01010.
3) alpha-D-Galactose 1-phosphate + UDP-glucose <=> UDP-alpha-D-galactose + D-Glucose 1-phosphate. UDP-glucose + alpha-D-Galactose 1-phosphate <=> D-Glucose 1-phosphate + UDP-alpha-D-galactose (R00955, EC 2.7.7.12). Catalysed by UDPglucose--hexose-1-phosphate uridylyltransferase: NQ490_02100.
4) UDP-alpha-D-galactose <=> UDP-glucose. UDP-glucose <=> UDP-alpha-D-galactose (R00291, EC 5.1.3.2). Catalysed by UDP-glucose 4-epimerase: galE (NQ490_04075).

[Reaction sequence 10]
1) 3-Methyl-2-oxobutanoic acid + Acetyl-CoA <=> alpha-Isopropylmalate. alpha-Isopropylmalate + CoA <=> Acetyl-CoA + 3-Methyl-2-oxobutanoic acid + H2O (R01213, EC 2.3.3.13). Catalysed by 2-isopropylmalate synthase: NQ490_01425.
2) alpha-Isopropylmalate => (2R,3S)-3-Isopropylmalate. alpha-Isopropylmalate <=> 2-Isopropylmaleate + H2O (R03968, EC 4.2.1.33). Catalysed by 3-isopropylmalate/(R)-2-methylmalate dehydratase large subunit: leuC (NQ490_01420); 3-isopropylmalate/(R)-2-methylmalate dehydratase small subunit: leuD (NQ490_01415). Then: (2R,3S)-3-Isopropylmalate <=> 2-Isopropylmaleate + H2O (R04001, EC 4.2.1.33). Catalysed by 3-isopropylmalate/(R)-2-methylmalate dehydratase large subunit: leuC; 3-isopropylmalate/(R)-2-methylmalate dehydratase small subunit: leuD.
3) (2R,3S)-3-Isopropylmalate <=> 4-Methyl-2-oxopentanoate. (2R,3S)-3-Isopropylmalate + NAD+ <=> (2S)-2-Isopropyl-3-oxosuccinate + NADH + H+ (R04426, EC 1.1.1.85). Catalysed by 3-isopropylmalate dehydrogenase: leuB (NQ490_01410). Then: 4-Methyl-2-oxopentanoate + CO2 <=> (2S)-2-Isopropyl-3-oxosuccinate (R01652). Non-enzymatic.

[Reaction sequence 11]
1) D-Glucose 1-phosphate <=> dTDP-glucose. dTTP + D-Glucose 1-phosphate <=> Diphosphate + dTDP-glucose (R02328, EC 2.7.7.24). Catalysed by glucose-1-phosphate thymidylyltransferase: rfbA (NQ490_13210).
2) dTDP-glucose <=> dTDP-4-oxo-6-deoxy-D-glucose. dTDP-glucose <=> dTDP-4-oxo-6-deoxy-D-glucose + H2O (R06513, EC 4.2.1.46). Catalysed by dTDP-glucose 4,6-dehydratase: rfbB (NQ490_13220).
3) dTDP-4-oxo-6-deoxy-D-glucose <=> dTDP-4-dehydro-beta-L-rhamnose (R06514, EC 5.1.3.13). Catalysed by dTDP-4-dehydrorhamnose 3,5-epimerase: rfbC (NQ490_10995).
4) dTDP-4-dehydro-beta-L-rhamnose <=> dTDP-L-rhamnose. dTDP-L-rhamnose + NADP+ <=> dTDP-4-dehydro-beta-L-rhamnose + NADPH + H+ (R02777, EC 1.1.1.133). Catalysed by dTDP-4-dehydrorhamnose reductase: NQ490_04350, rfbD (NQ490_13215).

[Reaction sequence 12]
1) UDP-N-acetyl-alpha-D-glucosamine <=> UDP-2-acetamido-2,6-dideoxy-beta-L-arabino-hexos-4-ulose. UDP-N-acetyl-alpha-D-glucosamine <=> UDP-2-acetamido-2,6-dideoxy-beta-L-arabino-hexos-4-ulose + H2O (R09697, EC 4.2.1.115). Catalysed by UDP-N-acetylglucosamine 4,6-dehydratase: NQ490_01350.
2) UDP-2-acetamido-2,6-dideoxy-beta-L-arabino-hexos-4-ulose <=> UDP-2-acetamido-2,6-dideoxy-beta-L-lyxo-4-hexulose (R12553, EC 1.1.1.367). Catalysed by UDP-2-acetamido-2,6-beta-L-arabino-hexul-4-ose reductase: NQ490_01355.
3) UDP-2-acetamido-2,6-dideoxy-beta-L-lyxo-4-hexulose <=> UDP-2-acetamido-2,6-dideoxy-beta-L-talose. UDP-2-acetamido-2,6-dideoxy-beta-L-lyxo-4-hexulose + NADPH + H+ <=> UDP-2-acetamido-2,6-dideoxy-beta-L-talose + NADP+ (R12552, EC 1.1.1.367). Catalysed by UDP-2-acetamido-2,6-beta-L-arabino-hexul-4-ose reductase: NQ490_01355.
4) UDP-2-acetamido-2,6-dideoxy-beta-L-talose <=> UDP-N-acetyl-beta-L-fucosamine (R10676, EC 5.1.3.28). Catalysed by UDP-N-acetyl-L-fucosamine synthase: wecB (NQ490_01360).

[Reaction sequence 13]
1) 5-(2-Hydroxyethyl)-4-methylthiazole <=> 4-Methyl-5-(2-phosphooxyethyl)thiazole. ATP + 5-(2-Hydroxyethyl)-4-methylthiazole <=> ADP + 4-Methyl-5-(2-phosphooxyethyl)thiazole (R04448, EC 2.7.1.50). Catalysed by hydroxyethylthiazole kinase: thiM (NQ490_09900).
2) New starting compound: 4-Amino-5-hydroxymethyl-2-methylpyrimidine <=> 4-Amino-2-methyl-5-(phosphooxymethyl)pyrimidine. ATP + 4-Amino-5-hydroxymethyl-2-methylpyrimidine <=> ADP + 4-Amino-2-methyl-5-(phosphooxymethyl)pyrimidine (R03471, EC 2.7.1.49). Catalysed by hydroxymethylpyrimidine/phosphomethylpyrimidine kinase: thiD (NQ490_09890).
3) 4-Amino-2-methyl-5-(phosphooxymethyl)pyrimidine <=> 4-Amino-5-hydroxymethyl-2-methylpyrimidine diphosphate. ATP + 4-Amino-2-methyl-5-(phosphooxymethyl)pyrimidine <=> ADP + 4-Amino-5-hydroxymethyl-2-methylpyrimidine diphosphate (R04509, EC 2.7.4.7). Catalysed by hydroxymethylpyrimidine/phosphomethylpyrimidine kinase: thiD.
4) 4-Amino-5-hydroxymethyl-2-methylpyrimidine diphosphate + 4-Methyl-5-(2-phosphooxyethyl)thiazole <=> Thiamin monophosphate. 4-Amino-5-hydroxymethyl-2-methylpyrimidine diphosphate + 4-Methyl-5-(2-phosphooxyethyl)thiazole <=> Diphosphate + Thiamin monophosphate (R03223, EC 2.5.1.3). Catalysed by thiamine-phosphate pyrophosphorylase: thiE (NQ490_09895).

[Reaction sequence 14]
1) L-Glutamate <=> L-Glutamyl 5-phosphate. ATP + L-Glutamate <=> ADP + L-Glutamyl 5-phosphate (R00239, EC 2.7.2.11). Catalysed by glutamate 5-kinase: proB (NQ490_02505).
2) L-Glutamyl 5-phosphate <=> L-Glutamate 5-semialdehyde. L-Glutamate 5-semialdehyde + Orthophosphate + NADP+ <=> L-Glutamyl 5-phosphate + NADPH + H+ (R03313, EC 1.2.1.41). Catalysed by glutamate-5-semialdehyde dehydrogenase: NQ490_02510.
3) L-Glutamate 5-semialdehyde <=> (S)-1-Pyrroline-5-carboxylate. L-Glutamate 5-semialdehyde <=> (S)-1-Pyrroline-5-carboxylate + H2O (R03314). Non-enzymatic.
4) (S)-1-Pyrroline-5-carboxylate <=> L-Proline. L-Proline + NADP+ <=> (S)-1-Pyrroline-5-carboxylate + NADPH + H+ (R01251, EC 1.5.1.2). Catalysed by pyrroline-5-carboxylate reductase: proC (NQ490_02500).

[Reaction sequence 15]
1) Carbamoyl phosphate + L-Ornithine <=> L-Citrulline. Carbamoyl phosphate + L-Ornithine <=> Orthophosphate + L-Citrulline (R01398, EC 2.1.3.3). Catalysed by ornithine carbamoyltransferase: argF (NQ490_05870), argF (NQ490_08620).
2) L-Citrulline + L-Aspartate <=> N-(L-Arginino)succinate. ATP + L-Citrulline + L-Aspartate <=> AMP + Diphosphate + N-(L-Arginino)succinate (R01954, EC 6.3.4.5). Catalysed by argininosuccinate synthase: NQ490_05900.
3) N-(L-Arginino)succinate <=> L-Arginine + Fumarate. N-(L-Arginino)succinate <=> Fumarate + L-Arginine (R01086, EC 4.3.2.1). Catalysed by argininosuccinate lyase: argH (NQ490_05895).

[Reaction sequence 16 (genes listed for only part of it)]
1) D-Glucose 1-phosphate <=> UDP-glucose. Reaction R00289. No gene is listed for this step.
2) UDP-glucose <=> Amylose. Reaction R00292. No gene is listed for this step.
3) From the substrate of step 1: D-Glucose 1-phosphate <=> ADP-glucose. ATP + D-Glucose 1-phosphate <=> Diphosphate + ADP-glucose (R00948, EC 2.7.7.27). Catalysed by glucose-1-phosphate adenylyltransferase: NQ490_12870.
4) ADP-glucose <=> Amylose. ADP-glucose + Amylose <=> ADP + Amylose (R02421, EC 2.4.1.21). Catalysed by starch synthase: glgA (NQ490_12880).
5) Amylose <=> Starch (R02110, EC 2.4.1.18). Catalysed by 1,4-alpha-glucan branching enzyme: glgB (NQ490_02805), glgB (NQ490_12865).

[Reaction sequence 17]
1) L-Serine <=> O-Acetyl-L-serine. L-Serine + Acetyl-CoA <=> O-Acetyl-L-serine + CoA (R00586, EC 2.3.1.30). Catalysed by serine O-acetyltransferase: cysE (NQ490_01745).
2) O-Acetyl-L-serine + Hydrogen sulfide <=> L-Cysteine. O-Acetyl-L-serine + Hydrogen sulfide <=> L-Cysteine + Acetate (R00897, EC 2.5.1.47). Catalysed by cysteine synthase: cysK (NQ490_05195).

[Reaction sequence 18]
1) Acetyl-CoA <=> Acetyl phosphate. Acetyl-CoA + Orthophosphate <=> CoA + Acetyl phosphate (R00230, EC 2.3.1.8). Catalysed by phosphate acetyltransferase: pta (NQ490_00590).
2) Acetyl phosphate <=> Acetate. ATP + Acetate <=> ADP + Acetyl phosphate (R00315, EC 2.7.2.1). Catalysed by acetate kinase: NQ490_13465.

[Reaction sequence 19]
1) GDP-mannose <=> GDP-4-dehydro-6-deoxy-D-mannose. GDP-mannose <=> GDP-4-dehydro-6-deoxy-D-mannose + H2O (R00888, EC 4.2.1.47). Catalysed by GDPmannose 4,6-dehydratase: gmd (NQ490_15185).
2) GDP-4-dehydro-6-deoxy-D-mannose <=> GDP-L-fucose. GDP-L-fucose + NADP+ <=> GDP-4-dehydro-6-deoxy-D-mannose + NADPH + H+ (R05692, EC 1.1.1.271). Catalysed by GDP-L-fucose synthase: NQ490_15180.

[Reaction sequence 20]
1) UDP-glucose <=> UDP-glucuronate. UDP-glucose + H2O + 2 NAD+ <=> UDP-glucuronate + 2 NADH + 2 H+ (R00286, EC 1.1.1.22). Catalysed by UDPglucose 6-dehydrogenase: NQ490_08305.
2) UDP-glucuronate <=> UDP-D-galacturonate (R01385, EC 5.1.3.6). Catalysed by UDP-glucuronate 4-epimerase: NQ490_08295.

[Reaction sequence 21]
1) UDP-N-acetyl-alpha-D-glucosamine <=> UDP-N-acetyl-D-mannosamine (R00420, EC 5.1.3.14). Catalysed by UDP-N-acetylglucosamine 2-epimerase (non-hydrolysing): wecB (NQ490_08275).
2) UDP-N-acetyl-D-mannosamine <=> UDP-N-acetyl-D-mannosaminouronate. UDP-N-acetyl-D-mannosamine + 2 NAD+ + H2O <=> UDP-N-acetyl-D-mannosaminouronate + 2 NADH + 2 H+ (R03317, EC 1.1.1.336). Catalysed by UDP-N-acetyl-D-mannosaminuronic acid dehydrogenase: NQ490_08270.

[Reaction sequence 22 (genes listed for only part of it)]
1) CO2 + D-Ribulose 1,5-bisphosphate <=> 3-Phospho-D-glycerate. Reaction R00024. No gene is listed for this step.
2) 3-Phospho-D-glycerate <=> 3-Phospho-D-glyceroyl phosphate. ATP + 3-Phospho-D-glycerate <=> ADP + 3-Phospho-D-glyceroyl phosphate (R01512, EC 2.7.2.3). Catalysed by phosphoglycerate kinase: NQ490_03555.
3) 3-Phospho-D-glyceroyl phosphate <=> D-Glyceraldehyde 3-phosphate. D-Glyceraldehyde 3-phosphate + Orthophosphate + NAD+ <=> 3-Phospho-D-glyceroyl phosphate + NADH + H+ (R01061, EC 1.2.1.12). Catalysed by glyceraldehyde 3-phosphate dehydrogenase (phosphorylating): gap (NQ490_04040).
4) D-Glyceraldehyde 3-phosphate <=> Glycerone phosphate (R01015, EC 5.3.1.1). Catalysed by triosephosphate isomerase (TIM): tpiA (NQ490_03550).
5) D-Glyceraldehyde 3-phosphate + Glycerone phosphate <=> D-Fructose 1,6-bisphosphate. D-Fructose 1,6-bisphosphate <=> Glycerone phosphate + D-Glyceraldehyde 3-phosphate (R01068, EC 4.1.2.13). Catalysed by fructose-bisphosphate aldolase, class II: NQ490_05465, fba (NQ490_12040).
6) D-Fructose 1,6-bisphosphate <=> D-Fructose 6-phosphate. D-Fructose 1,6-bisphosphate + H2O <=> D-Fructose 6-phosphate + Orthophosphate (R00762, EC 3.1.3.11). Catalysed by fructose-1,6-bisphosphatase III: NQ490_06450.
7) D-Fructose 6-phosphate + D-Glyceraldehyde 3-phosphate <=> D-Erythrose 4-phosphate + D-Xylulose 5-phosphate. Reaction R01067 (NQ490_05400, NQ490_05405, NQ490_05615, NQ490_05620, NQ490_08335, NQ490_08340, NQ490_09260, NQ490_09265, NQ490_09460, NQ490_09465), as in step 1 of reaction sequence 7.
8) D-Erythrose 4-phosphate + Glycerone phosphate <=> Sedoheptulose 1,7-bisphosphate. Sedoheptulose 1,7-bisphosphate <=> Glycerone phosphate + D-Erythrose 4-phosphate (R01829, EC 4.1.2.13). Catalysed by fructose-bisphosphate aldolase, class II: NQ490_05465, fba.
9) From the product of step 7: D-Erythrose 4-phosphate + D-Fructose 6-phosphate <=> Sedoheptulose 7-phosphate + D-Glyceraldehyde 3-phosphate. Reaction R08575 (fsa), as in step 2 of reaction sequence 7.
10) From the product of step 8: Sedoheptulose 1,7-bisphosphate <=> Sedoheptulose 7-phosphate. Reaction R01845. No gene is listed for this step.
11) Sedoheptulose 7-phosphate + D-Glyceraldehyde 3-phosphate <=> D-Ribose 5-phosphate + D-Xylulose 5-phosphate. Reaction R01641 (NQ490_05400, NQ490_05405, NQ490_05615, NQ490_05620, NQ490_08335, NQ490_08340, NQ490_09260, NQ490_09265, NQ490_09460, NQ490_09465), as in step 3 of reaction sequence 7.
12) D-Ribose 5-phosphate <=> D-Ribulose 5-phosphate. Reaction R01056 (rpiB), as in step 5 of reaction sequence 7.
13) From the product of step 11: D-Xylulose 5-phosphate <=> D-Ribulose 5-phosphate. Reaction R01529 (NQ490_05605, NQ490_09255, rpe), as in step 4 of reaction sequence 7.
14) D-Ribulose 5-phosphate <=> D-Ribulose 1,5-bisphosphate. Reaction R01523. No gene is listed for this step.

[Reaction sequence 23]
1) 5-Phospho-alpha-D-ribose 1-diphosphate + L-Glutamine <=> 5-Phosphoribosylamine. 5-Phosphoribosylamine + Diphosphate + L-Glutamate <=> L-Glutamine + 5-Phospho-alpha-D-ribose 1-diphosphate + H2O (R01072, EC 2.4.2.14). Catalysed by amidophosphoribosyltransferase: purF (NQ490_01195).

This pathway is Metabolic pathways - Subdoligranulum variabile.
KEGG pathway svj01100
Class: Pathway map
